Generated by homology with MetaCyc database (JunGeng/Microbiota-D3): (5Z)-dodecenoate biosynthesis I
Organism: Mitsuokella multacida DSM 20544
5 reactions and 4 genes.

- (R)-3-Hydroxydecanoyl-[acyl-carrier protein] => O-(S-2E-decenoylpantetheine-4'-phosphoryl)-L-serine residue + H2O in the system. (R)3-hydroxydecenoyl-[acp]-[acyl-carrier protein]hydro-lyase (trans-Delta2-decenoyl-[acyl-carrier-protein]-forming);(R)-3-hydroxydecanoyl-[acp] dehydratase;(3R)-3-hydroxydecanoyl-[acyl-carrier protein] dehydratase;3-hydroxydecanoyl-[acp] dehydrase;(3R)-3-hydroxydecanoyl-[acp] dehydratase;3-hydroxydecanoyl-[acyl-carrier-protein] dehydratase (EC 2.3.1.86, 2.3.1.85, 4.2.1.59), encoded by fabZ.
- O-(S-2E-decenoylpantetheine-4'-phosphoryl)-L-serine residue <=> Cis-delta-3-decenoyl-ACPs in the system. trans-2-decenoyl-ACP isomerase;(2E)-dec-2-enoyl-[acp] isomerase;trans-2-decenoyl-[acyl-carrier-protein] isomerase;trans-2-decenoyl-[acyl-carrier protein] isomerase (EC 5.3.3.14), encoded by MITSMUL_RS10825.
- Cis-delta-3-decenoyl-ACPs + Malonyl-acyl-carrierprotein- + H+ => Acyl carrier protein + CO2 + O-[S-3-oxo-(5Z-dodecenoylpantetheine)-4'-phosphoryl]-L-serine residue in the system. (5Z)-3-oxo-dodec-5-enoyl-[acp] synthase;beta-keto-cis-Delta5-dodecenoyl-[acp] synthase (EC 2.3.1.179, 2.3.1.41), encoded by fabF. PMID 11566998.
- NADPH + H+ + O-[S-3-oxo-(5Z-dodecenoylpantetheine)-4'-phosphoryl]-L-serine residue => NADP+ + O-[S-(3R)-hydroxy-(5Z)-dodecenoylpantetheine-4'-phosphoryl]-L-serine residue in the system. 3-oxo-cis-Delta5-dodecenoyl-[acp] reductase (EC 1.1.1.100), encoded by fabG.
- O-[S-(3R)-hydroxy-(5Z)-dodecenoylpantetheine-4'-phosphoryl]-L-serine residue => O-[S-(2E,5Z-dodecadienoylpantetheine)-4'-phosphoryl]-L-serine residue + H2O in the system. 3-hydroxy cis Delta5-dodecenoyl-[acp] dehydratase (EC 4.2.1.59), encoded by fabZ.